L_lactis_3A (DriesClose/Validation-PaRMMoSaHN): tetrahydrofolate biosynthesis II
Organism: an organism or community that the file does not name
4 reactions and 1 gene.

1. 10-Formyltetrahydrofolate:L-glutamate ligase (ADP-forming), EC 6.3.2.12
   ATP + L-Glutamate + 10-Formyltetrahydrofolate → Phosphate + H+ + ADP + 10-Formyl-THF-L-glutamate  (cytosol)
   Genes: EABAIN_06170

2. 2-amino-4-hydroxy-6-hydroxymethyl-7,8-dihydropteridine:4-aminobenzoate 2-amino-4-hydroxydihydropteridine-6-methenyltransferase, EC 2.5.1.15
   ABEE + 6-hydroxymethyl dihydropterin → H2O + Dihydropteroate  (cytosol)

3. 7,8-dihydropteroate:L-glutamate ligase (ADP-forming), EC 6.3.2.12
   ATP + L-Glutamate + Dihydropteroate → Phosphate + H+ + ADP + Dihydrofolate  (cytosol)
   Genes: EABAIN_06170

4. 2-amino-4-hydroxy-6-hydroxymethyl-7,8-dihydropteridine-diphosphate:4-aminobenzoate 2-amino-4-hydroxydihydropteridine-6-methenyltransferase, EC 2.5.1.15
   ABEE + 2-Amino-4-hydroxy-6-hydroxymethyl-7-8-dihydropteridinediphosphate → PPi + H+ + Dihydropteroate  (cytosol)